Transport, periplasmatic in Escherichia coli E22 (part 4 of 6)
Subsystem of AGORA2 Escherichia coli E22, a genome-scale metabolic model of Escherichia coli E22, version 2.01. It holds 1143 reactions.

reaction | equation | compartment | EC | gene rule | PMID
Glycyl-L-asparagine diffusion extracellular to periplasm | Glycyl-L-asparagine [extracellular space] ⇌ Glycyl-L-asparagine [periplasm] | several | - | - | -
Glycyl-L-asparagine transport via ABC system, periplasmatic | ATP [cytosol] + Glycyl-L-asparagine [periplasm] + H2O [cytosol] → ADP [cytosol] + Glycyl-L-asparagine [cytosol] + H+ [cytosol] + phosphate [cytosol] | several | - | - | -
Glycyl-L-aspartate diffusion extracellular to periplasm | Glycyl-L-aspartate [extracellular space] ⇌ Glycyl-L-aspartate [periplasm] | several | - | - | -
Glycyl-L-aspartate transport via ABC system, periplasmatic | ATP [cytosol] + Glycyl-L-aspartate [periplasm] + H2O [cytosol] → ADP [cytosol] + Glycyl-L-aspartate [cytosol] + H+ [cytosol] + phosphate [cytosol] | several | - | - | -
glycine betaine diffusion extracellular to periplasm | glycine betaine [extracellular space] ⇌ glycine betaine [periplasm] | several | - | - | -
Glycine betaine transport via ABC system, periplasmatic | ATP [cytosol] + glycine betaine [periplasm] + H2O [cytosol] → ADP [cytosol] + glycine betaine [cytosol] + H+ [cytosol] + phosphate [cytosol] | several | - | - | -
Glycine betaine transport via proton symport, reversible, periplasmatic | glycine betaine [periplasm] + H+ [periplasm] ⇌ glycine betaine [cytosol] + H+ [cytosol] | several | - | - | -
Glycerol 3-phosphate diffusion extracellular to periplasm | Glycerol 3-phosphate [extracellular space] ⇌ Glycerol 3-phosphate [periplasm] | several | - | - | -
sn-Glycerol 3-phosphate transport via ABC system, periplasmatic | ATP [cytosol] + Glycerol 3-phosphate [periplasm] + H2O [cytosol] → ADP [cytosol] + Glycerol 3-phosphate [cytosol] + H+ [cytosol] + phosphate [cytosol] | several | 3.6.3.20 | - | -
glycerol-3-phosphate transport in via proton symport irreversible, periplasmatic | Glycerol 3-phosphate [periplasm] + H+ [periplasm] → Glycerol 3-phosphate [cytosol] + H+ [cytosol] | several | - | - | -
glycolate diffusion extracellular to periplasm | glycolate [extracellular space] ⇌ glycolate [periplasm] | several | - | - | -
glycolate transport via proton symport, reversible, periplasmatic | glycolate [periplasm] + H+ [periplasm] ⇌ glycolate [cytosol] + H+ [cytosol] | several | - | - | -
Gly-Cys diffusion extracellular to periplasm | Gly-Cys [extracellular space] ⇌ Gly-Cys [periplasm] | several | - | - | -
Gly-Cys ABC transporter, periplasmatic | ATP [cytosol] + Gly-Cys [periplasm] + H2O [cytosol] → ADP [cytosol] + Gly-Cys [cytosol] + H+ [cytosol] + phosphate [cytosol] | several | - | - | -
Glycerol diffusion extracellular to periplasm | Glycerol [extracellular space] ⇌ Glycerol [periplasm] | several | - | - | -
Glycerol Transport via Channel, periplasmatic | Glycerol [cytosol] ⇌ Glycerol [periplasm] | several | - | - | -
Glycyl-L-glutamine diffusion extracellular to periplasm | Glycyl-L-glutamine [extracellular space] ⇌ Glycyl-L-glutamine [periplasm] | several | - | - | -
Glycyl-L-glutamine transport via ABC system, periplasmatic | ATP [cytosol] + Glycyl-L-glutamine [periplasm] + H2O [cytosol] → ADP [cytosol] + Glycyl-L-glutamine [cytosol] + H+ [cytosol] + phosphate [cytosol] | several | - | - | -
Glycyl-L-glutamate diffusion extracellular to periplasm | Glycyl-L-glutamate [extracellular space] ⇌ Glycyl-L-glutamate [periplasm] | several | - | - | -
Glycyl-L-glutamate transport via ABC system, periplasmatic | ATP [cytosol] + Glycyl-L-glutamate [periplasm] + H2O [cytosol] → ADP [cytosol] + Glycyl-L-glutamate [cytosol] + H+ [cytosol] + phosphate [cytosol] | several | - | - | -
Glycylleucine diffusion extracellular to periplasm | Glycylleucine [extracellular space] ⇌ Glycylleucine [periplasm] | several | - | - | -
Transport of Glycylleucine by the Apical Pept1 Amino Acid Transporters, periplasmatic | Glycylleucine [periplasm] + H+ [periplasm] → Glycylleucine [cytosol] + H+ [cytosol] | several | - | - | -
Glycyl-L-methionine diffusion extracellular to periplasm | Glycyl-L-methionine [extracellular space] ⇌ Glycyl-L-methionine [periplasm] | several | - | - | -
Glycyl-L-methionine transport via ABC system, periplasmatic | ATP [cytosol] + Glycyl-L-methionine [periplasm] + H2O [cytosol] → ADP [cytosol] + Glycyl-L-methionine [cytosol] + H+ [cytosol] + phosphate [cytosol] | several | - | - | -
Glycylphenylalanine diffusion extracellular to periplasm | Glycylphenylalanine [extracellular space] ⇌ Glycylphenylalanine [periplasm] | several | - | - | -
Glycyl-L-phenylalanine transport via ABC system, periplasmatic | ATP [cytosol] + Glycylphenylalanine [periplasm] + H2O [cytosol] → ADP [cytosol] + Glycylphenylalanine [cytosol] + H+ [cytosol] + phosphate [cytosol] | several | - | - | -
Glycylproline diffusion extracellular to periplasm | Glycylproline [extracellular space] ⇌ Glycylproline [periplasm] | several | - | - | -
Glycyl-L-proline transport via ABC system, periplasmatic | ATP [cytosol] + Glycylproline [periplasm] + H2O [cytosol] → ADP [cytosol] + Glycylproline [cytosol] + H+ [cytosol] + phosphate [cytosol] | several | - | - | -
Glycyl-L-tyrosine diffusion extracellular to periplasm | Glycyl-L-tyrosine [extracellular space] ⇌ Glycyl-L-tyrosine [periplasm] | several | - | - | -
Glycyl-L-tyrosine transport via ABC system, periplasmatic | ATP [cytosol] + Glycyl-L-tyrosine [periplasm] + H2O [cytosol] → ADP [cytosol] + Glycyl-L-tyrosine [cytosol] + H+ [cytosol] + phosphate [cytosol] | several | - | - | -
Glycine diffusion extracellular to periplasm | Glycine [extracellular space] ⇌ Glycine [periplasm] | several | - | - | -
Glycine Reversible Transport via Proton Symport, periplasmatic | Glycine [periplasm] + H+ [periplasm] ⇌ Glycine [cytosol] + H+ [cytosol] | several | - | - | -
Gemfibrozil 1-O-Beta-Glucuronide diffusion extracellular to periplasm | Gemfibrozil 1-O-Beta-Glucuronide [extracellular space] ⇌ Gemfibrozil 1-O-Beta-Glucuronide [periplasm] | several | - | - | -
Glucuronate transport in via proton symport Gemfibrozil 1-O-Beta-Glucuronide, periplasmatic | Gemfibrozil 1-O-Beta-Glucuronide [periplasm] + H+ [periplasm] → Gemfibrozil 1-O-Beta-Glucuronide [cytosol] + H+ [cytosol] | several | - | - | -
M3 Glucuronide diffusion extracellular to periplasm | M3 Glucuronide [extracellular space] ⇌ M3 Glucuronide [periplasm] | several | - | - | -
Glucuronate transport in via proton symport M3 Glucuronide, periplasmatic | M3 Glucuronide [periplasm] + H+ [periplasm] → M3 Glucuronide [cytosol] + H+ [cytosol] | several | - | - | -
beta-glucuronidase reaction product export Gemfibrozil M3 (Benzoic Acid Metabolite), periplasmatic | Gemfibrozil M3 (Benzoic Acid Metabolite) [cytosol] → Gemfibrozil M3 (Benzoic Acid Metabolite) [periplasm] | several | - | - | -
Gemfibrozil M3 (Benzoic Acid Metabolite) diffusion extracellular to periplasm | Gemfibrozil M3 (Benzoic Acid Metabolite) [extracellular space] ⇌ Gemfibrozil M3 (Benzoic Acid Metabolite) [periplasm] | several | - | - | -
M2 Glucuronide diffusion extracellular to periplasm | M2 Glucuronide [extracellular space] ⇌ M2 Glucuronide [periplasm] | several | - | - | -
Glucuronate transport in via proton symport M2 Glucuronide, periplasmatic | M2 Glucuronide [periplasm] + H+ [periplasm] → M2 Glucuronide [cytosol] + H+ [cytosol] | several | - | - | -
beta-glucuronidase reaction product export Gemfibrozil M2 (Benzyl Alcohol Metabolite), periplasmatic | Gemfibrozil M2 (Benzyl Alcohol Metabolite) [cytosol] → Gemfibrozil M2 (Benzyl Alcohol Metabolite) [periplasm] | several | - | - | -
Gemfibrozil M2 (Benzyl Alcohol Metabolite) diffusion extracellular to periplasm | Gemfibrozil M2 (Benzyl Alcohol Metabolite) [extracellular space] ⇌ Gemfibrozil M2 (Benzyl Alcohol Metabolite) [periplasm] | several | - | - | -
M1 Glucuronide diffusion extracellular to periplasm | M1 Glucuronide [extracellular space] ⇌ M1 Glucuronide [periplasm] | several | - | - | -
Glucuronate transport in via proton symport M1 Glucuronide, periplasmatic | M1 Glucuronide [periplasm] + H+ [periplasm] → M1 Glucuronide [cytosol] + H+ [cytosol] | several | - | - | -
beta-glucuronidase reaction product export Gemfibrozil M1 (4-Ring Hydroxylated Metabolite), periplasmatic | Gemfibrozil M1 (4-Ring Hydroxylated Metabolite) [cytosol] → Gemfibrozil M1 (4-Ring Hydroxylated Metabolite) [periplasm] | several | - | - | -
Gemfibrozil M1 (4-Ring Hydroxylated Metabolite) diffusion extracellular to periplasm | Gemfibrozil M1 (4-Ring Hydroxylated Metabolite) [extracellular space] ⇌ Gemfibrozil M1 (4-Ring Hydroxylated Metabolite) [periplasm] | several | - | - | -
beta-glucuronidase reaction product export Gemfibrozil, periplasmatic | Gemfibrozil [cytosol] → Gemfibrozil [periplasm] | several | - | - | -
Gemfibrozil diffusion extracellular to periplasm | Gemfibrozil [extracellular space] ⇌ Gemfibrozil [periplasm] | several | - | - | -
Guanosine diffusion extracellular to periplasm | Guanosine [extracellular space] ⇌ Guanosine [periplasm] | several | - | - | -
Guanosine Transport in via Proton Symport Reversible, periplasmatic | Guanosine [periplasm] + H+ [periplasm] ⇌ Guanosine [cytosol] + H+ [cytosol] | several | - | - | -
glucuronide-thiomethyl-acetaminophen conjugate diffusion extracellular to periplasm | glucuronide-thiomethyl-acetaminophen conjugate [extracellular space] ⇌ glucuronide-thiomethyl-acetaminophen conjugate [periplasm] | several | - | - | -
Glucuronate transport in via proton symport glucuronide-thiomethyl-acetaminophen conjugate, periplasmatic | glucuronide-thiomethyl-acetaminophen conjugate [periplasm] + H+ [periplasm] → glucuronide-thiomethyl-acetaminophen conjugate [cytosol] + H+ [cytosol] | several | - | - | -
Water diffusion extracellular to periplasm | H2O [extracellular space] ⇌ H2O [periplasm] | several | - | - | -
H2O Transport via Diffusion, periplasmatic | H2O [periplasm] ⇌ H2O [cytosol] | several | - | - | -
hydrogen transport, periplasmatic | Hydrogen [cytosol] ⇌ Hydrogen [periplasm] | several | - | - | -
Hydrogen diffusion extracellular to periplasm | Hydrogen [extracellular space] ⇌ Hydrogen [periplasm] | several | - | - | -
Hexadecanoate (n-C16:0) diffusion extracellular to periplasm | Hexadecanoate (n-C16:0) [extracellular space] ⇌ Hexadecanoate (n-C16:0) [periplasm] | several | - | - | -
Hexadecanoate transport via proton symport, periplasmatic | H+ [periplasm] + Hexadecanoate (n-C16:0) [periplasm] → H+ [cytosol] + Hexadecanoate (n-C16:0) [cytosol] | several | - | - | -
hexanesulfonate diffusion extracellular to periplasm | hexanesulfonate [extracellular space] ⇌ hexanesulfonate [periplasm] | several | - | - | -
hexanesulfonate transport via ABC system, periplasmatic | ATP [cytosol] + H2O [cytosol] + hexanesulfonate [periplasm] → ADP [cytosol] + H+ [cytosol] + hexanesulfonate [cytosol] + phosphate [cytosol] | several | - | - | -
Mercury (Hg+2) ABC transporter, periplasmatic | ATP [cytosol] + H2O [cytosol] + Hg2+ [cytosol] → ADP [cytosol] + H+ [cytosol] + Hg2+ [periplasm] + phosphate [cytosol] | several | - | - | -
Hg2+ diffusion extracellular to periplasm | Hg2+ [extracellular space] ⇌ Hg2+ [periplasm] | several | - | - | -
L-histidine diffusion extracellular to periplasm | L-histidine [extracellular space] ⇌ L-histidine [periplasm] | several | - | - | -
L-histidine transport via ABC system, periplasmatic | ATP [cytosol] + H2O [cytosol] + L-histidine [periplasm] → ADP [cytosol] + H+ [cytosol] + L-histidine [cytosol] + phosphate [cytosol] | several | 3.6.3.21 | - | -
L-histidine reversible transport via proton symport, periplasmatic | H+ [periplasm] + L-histidine [periplasm] ⇌ H+ [cytosol] + L-histidine [cytosol] | several | - | - | -
Hesperetin 3,7-Diglucuronide diffusion extracellular to periplasm | Hesperetin 3,7-Diglucuronide [extracellular space] ⇌ Hesperetin 3,7-Diglucuronide [periplasm] | several | - | - | -
Glucuronate transport in via proton symport Hesperetin 3 7-Diglucuronide, periplasmatic | H+ [periplasm] + Hesperetin 3,7-Diglucuronide [periplasm] → H+ [cytosol] + Hesperetin 3,7-Diglucuronide [cytosol] | several | - | - | -
Hesperetin 3-O-Glucuronide 7-Sulfate diffusion extracellular to periplasm | Hesperetin 3-O-Glucuronide 7-Sulfate [extracellular space] ⇌ Hesperetin 3-O-Glucuronide 7-Sulfate [periplasm] | several | - | - | -
Glucuronate transport in via proton symport Hesperetin 3-O-Glucuronide 7-Sulfate, periplasmatic | H+ [periplasm] + Hesperetin 3-O-Glucuronide 7-Sulfate [periplasm] → H+ [cytosol] + Hesperetin 3-O-Glucuronide 7-Sulfate [cytosol] | several | - | - | -
Hesperetin 3-O-Glucuronide (Aglycone Of Hesperidin) diffusion extracellular to periplasm | Hesperetin 3-O-Glucuronide (Aglycone Of Hesperidin) [extracellular space] ⇌ Hesperetin 3-O-Glucuronide (Aglycone Of Hesperidin) [periplasm] | several | - | - | -
Glucuronate transport in via proton symport Hesperetin 3-O-Glucuronide (Aglycone Of Hesperidin), periplasmatic | H+ [periplasm] + Hesperetin 3-O-Glucuronide (Aglycone Of Hesperidin) [periplasm] → H+ [cytosol] + Hesperetin 3-O-Glucuronide (Aglycone Of Hesperidin) [cytosol] | several | - | - | -
beta-glucuronidase reaction product export Hesperetin 3-O-Glucuronide (Aglycone Of Hesperidin), periplasmatic | Hesperetin 3-O-Glucuronide (Aglycone Of Hesperidin) [cytosol] → Hesperetin 3-O-Glucuronide (Aglycone Of Hesperidin) [periplasm] | several | - | - | -
beta-glucuronidase reaction product export Hesperetin 3-O-Sulfate, periplasmatic | Hesperetin 3-O-Sulfate [cytosol] → Hesperetin 3-O-Sulfate [periplasm] | several | - | - | -
Hesperetin 3-O-Sulfate diffusion extracellular to periplasm | Hesperetin 3-O-Sulfate [extracellular space] ⇌ Hesperetin 3-O-Sulfate [periplasm] | several | - | - | -
Hesperetin 7-O-Glucuronide 3-Sulfate diffusion extracellular to periplasm | Hesperetin 7-O-Glucuronide 3-Sulfate [extracellular space] ⇌ Hesperetin 7-O-Glucuronide 3-Sulfate [periplasm] | several | - | - | -
Glucuronate transport in via proton symport Hesperetin 7-O-Glucuronide 3-Sulfate, periplasmatic | H+ [periplasm] + Hesperetin 7-O-Glucuronide 3-Sulfate [periplasm] → H+ [cytosol] + Hesperetin 7-O-Glucuronide 3-Sulfate [cytosol] | several | - | - | -
Hesperetin 7-O-Glucuronide (Aglycone Of Hesperidin) diffusion extracellular to periplasm | Hesperetin 7-O-Glucuronide (Aglycone Of Hesperidin) [extracellular space] ⇌ Hesperetin 7-O-Glucuronide (Aglycone Of Hesperidin) [periplasm] | several | - | - | -
Glucuronate transport in via proton symport Hesperetin 7-O-Glucuronide (Aglycone Of Hesperidin), periplasmatic | H+ [periplasm] + Hesperetin 7-O-Glucuronide (Aglycone Of Hesperidin) [periplasm] → H+ [cytosol] + Hesperetin 7-O-Glucuronide (Aglycone Of Hesperidin) [cytosol] | several | - | - | -
beta-glucuronidase reaction product export Hesperetin 7-O-Glucuronide (Aglycone Of Hesperidin), periplasmatic | Hesperetin 7-O-Glucuronide (Aglycone Of Hesperidin) [cytosol] → Hesperetin 7-O-Glucuronide (Aglycone Of Hesperidin) [periplasm] | several | - | - | -
beta-glucuronidase reaction product export Hesperetin 7-O-Sulfate, periplasmatic | Hesperetin 7-O-Sulfate [cytosol] → Hesperetin 7-O-Sulfate [periplasm] | several | - | - | -
Hesperetin 7-O-Sulfate diffusion extracellular to periplasm | Hesperetin 7-O-Sulfate [extracellular space] ⇌ Hesperetin 7-O-Sulfate [periplasm] | several | - | - | -
beta-glucuronidase reaction product export Hesperetin, periplasmatic | Hesperetin [cytosol] → Hesperetin [periplasm] | several | - | - | -
Hesperetin diffusion extracellular to periplasm | Hesperetin [extracellular space] ⇌ Hesperetin [periplasm] | several | - | - | -
Hypoxanthine diffusion extracellular to periplasm | Hypoxanthine [extracellular space] ⇌ Hypoxanthine [periplasm] | several | - | - | -
Hypoxanthine transport irreversible, periplasmatic | Hypoxanthine [periplasm] → Hypoxanthine [cytosol] | several | - | - | -
proton diffusion extracellular to periplasm | H+ [extracellular space] ⇌ H+ [periplasm] | several | - | - | -
ibuprofen acyl glucuronide diffusion extracellular to periplasm | ibuprofen acyl glucuronide [extracellular space] ⇌ ibuprofen acyl glucuronide [periplasm] | several | - | - | -
Glucuronate transport in via proton symport ibuprofen acyl glucuronide, periplasmatic | H+ [periplasm] + ibuprofen acyl glucuronide [periplasm] → H+ [cytosol] + ibuprofen acyl glucuronide [cytosol] | several | - | - | -
beta-glucuronidase reaction product export ibuprofen-S, periplasmatic | ibuprofen-S [cytosol] → ibuprofen-S [periplasm] | several | - | - | -
ibuprofen-S diffusion extracellular to periplasm | ibuprofen-S [extracellular space] ⇌ ibuprofen-S [periplasm] | several | - | - | -
L-Idonate diffusion extracellular to periplasm | L-Idonate [extracellular space] ⇌ L-Idonate [periplasm] | several | - | - | -
L-idonate transport via proton symport, reversible, periplasmatic | H+ [periplasm] + L-Idonate [periplasm] ⇌ H+ [cytosol] + L-Idonate [cytosol] | several | 3.6.3 | - | -
L-isoleucine diffusion extracellular to periplasm | L-isoleucine [extracellular space] ⇌ L-isoleucine [periplasm] | several | - | - | -
L-isoleucine transport via ABC system, periplasmatic | ATP [cytosol] + H2O [cytosol] + L-isoleucine [periplasm] → ADP [cytosol] + H+ [cytosol] + L-isoleucine [cytosol] + phosphate [cytosol] | several | - | - | -
L-isoleucine reversible transport via proton symport, periplasmatic | H+ [periplasm] + L-isoleucine [periplasm] ⇌ H+ [cytosol] + L-isoleucine [cytosol] | several | - | - | -
Indomethacin Glucuronide diffusion extracellular to periplasm | Indomethacin Glucuronide [extracellular space] ⇌ Indomethacin Glucuronide [periplasm] | several | - | - | -
Glucuronate transport in via proton symport Indomethacin Glucuronide, periplasmatic | H+ [periplasm] + Indomethacin Glucuronide [periplasm] → H+ [cytosol] + Indomethacin Glucuronide [cytosol] | several | - | - | -
beta-glucuronidase reaction product export Indomethacin, periplasmatic | Indomethacin [cytosol] → Indomethacin [periplasm] | several | - | - | -
Indomethacin diffusion extracellular to periplasm | Indomethacin [extracellular space] ⇌ Indomethacin [periplasm] | several | - | - | -
indole-3-acetate diffusion extracellular to periplasm | indole-3-acetate [extracellular space] ⇌ indole-3-acetate [periplasm] | several | - | - | -
Indole-3-acetate transport in via proton symport reversible, periplasmatic | H+ [periplasm] + indole-3-acetate [periplasm] ⇌ H+ [cytosol] + indole-3-acetate [cytosol] | several | - | - | -
Indole diffusion extracellular to periplasm | Indole [extracellular space] ⇌ Indole [periplasm] | several | - | - | -
Indole transport via proton symport, reversible, periplasmatic | H+ [periplasm] + Indole [periplasm] ⇌ H+ [cytosol] + Indole [cytosol] | several | - | - | -
Inosine diffusion extracellular to periplasm | Inosine [extracellular space] ⇌ Inosine [periplasm] | several | - | - | -
Inosine Transport in via Proton Symport, Reversible, periplasmatic | H+ [periplasm] + Inosine [periplasm] ⇌ H+ [cytosol] + Inosine [cytosol] | several | - | - | -
Indanyl Glucuronide M1 diffusion extracellular to periplasm | Indanyl Glucuronide M1 [extracellular space] ⇌ Indanyl Glucuronide M1 [periplasm] | several | - | - | -
Glucuronate transport in via proton symport Indanyl Glucuronide M1, periplasmatic | H+ [periplasm] + Indanyl Glucuronide M1 [periplasm] → H+ [cytosol] + Indanyl Glucuronide M1 [cytosol] | several | - | - | -
beta-glucuronidase reaction product export Indinavir, periplasmatic | Indinavir [cytosol] → Indinavir [periplasm] | several | - | - | -
Indinavir diffusion extracellular to periplasm | Indinavir [extracellular space] ⇌ Indinavir [periplasm] | several | - | - | -
Isethionic acid diffusion extracellular to periplasm | Isethionic acid [extracellular space] ⇌ Isethionic acid [periplasm] | several | - | - | -
isethionate transport via ABC system, periplasmatic | ATP [cytosol] + H2O [cytosol] + Isethionic acid [periplasm] → ADP [cytosol] + H+ [cytosol] + Isethionic acid [cytosol] + phosphate [cytosol] | several | - | - | -
Isoniazid diffusion extracellular to periplasm | Isoniazid [extracellular space] ⇌ Isoniazid [periplasm] | several | - | - | -
Isoniazid permease, periplasmatic | Isoniazid [periplasm] ⇌ Isoniazid [cytosol] | several | - | - | -
Isosorbide 5-Mononitrate 2-Beta-D-Glucuronide diffusion extracellular to periplasm | Isosorbide 5-Mononitrate 2-Beta-D-Glucuronide [extracellular space] ⇌ Isosorbide 5-Mononitrate 2-Beta-D-Glucuronide [periplasm] | several | - | - | -
Glucuronate transport in via proton symport Isosorbide 5-Mononitrate 2-Beta-D-Glucuronide, periplasmatic | H+ [periplasm] + Isosorbide 5-Mononitrate 2-Beta-D-Glucuronide [periplasm] → H+ [cytosol] + Isosorbide 5-Mononitrate 2-Beta-D-Glucuronide [cytosol] | several | - | - | -
beta-glucuronidase reaction product export Isosorbide 5-Mononitrate, periplasmatic | Isosorbide 5-Mononitrate [cytosol] → Isosorbide 5-Mononitrate [periplasm] | several | - | - | -
Isosorbide 5-Mononitrate  diffusion extracellular to periplasm | Isosorbide 5-Mononitrate [extracellular space] ⇌ Isosorbide 5-Mononitrate [periplasm] | several | - | - | -
Ketoprofen Glucuronide diffusion extracellular to periplasm | Ketoprofen Glucuronide [extracellular space] ⇌ Ketoprofen Glucuronide [periplasm] | several | - | - | -
Glucuronate transport in via proton symport Ketoprofen Glucuronide, periplasmatic | H+ [periplasm] + Ketoprofen Glucuronide [periplasm] → H+ [cytosol] + Ketoprofen Glucuronide [cytosol] | several | - | - | -
beta-glucuronidase reaction product export Ketoprofen (2-(3-Benzoylphenyl)Propionic Acid), periplasmatic | Ketoprofen (2-(3-Benzoylphenyl)Propionic Acid) [cytosol] → Ketoprofen (2-(3-Benzoylphenyl)Propionic Acid) [periplasm] | several | - | - | -
Ketoprofen (2-(3-Benzoylphenyl)Propionic Acid) diffusion extracellular to periplasm | Ketoprofen (2-(3-Benzoylphenyl)Propionic Acid) [extracellular space] ⇌ Ketoprofen (2-(3-Benzoylphenyl)Propionic Acid) [periplasm] | several | - | - | -
potassium diffusion extracellular to periplasm | potassium [extracellular space] ⇌ potassium [periplasm] | several | - | - | -
potassium transport via uniport reversible (facilitated diffusion), periplasmatic | potassium [periplasm] ⇌ potassium [cytosol] | several | - | - | -
potassium proton antiporter irreversible, periplasmatic | H+ [periplasm] + potassium [cytosol] → H+ [cytosol] + potassium [periplasm] | several | - | - | -
Lactulose diffusion extracellular to periplasm | Lactulose [extracellular space] ⇌ Lactulose [periplasm] | several | - | - | -
Lactulose transport via proton symport, periplasmatic | H+ [periplasm] + Lactulose [periplasm] ⇌ H+ [cytosol] + Lactulose [cytosol] | several | - | - | -
D-lactate diffusion extracellular to periplasm | D-lactate [extracellular space] ⇌ D-lactate [periplasm] | several | - | - | -
D-Lactate Transport via Proton Symport, periplasmatic | H+ [periplasm] + D-lactate [periplasm] ⇌ H+ [cytosol] + D-lactate [cytosol] | several | - | - | -
L-lactate diffusion extracellular to periplasm | L-lactate [extracellular space] ⇌ L-lactate [periplasm] | several | - | - | -
L-Lactate Reversible Transport via Proton Symport, periplasmatic | H+ [periplasm] + L-lactate [periplasm] ⇌ H+ [cytosol] + L-lactate [cytosol] | several | - | - | -
Lactose diffusion extracellular to periplasm | Lactose [extracellular space] ⇌ Lactose [periplasm] | several | - | - | -
lactose transport via ABC system (import), periplasmatic | ATP [cytosol] + H2O [cytosol] + Lactose [periplasm] → ADP [cytosol] + H+ [cytosol] + Lactose [cytosol] + phosphate [cytosol] | several | - | - | -
Lactose transport via proton symport, periplasmatic | H+ [periplasm] + Lactose [periplasm] ⇌ H+ [cytosol] + Lactose [cytosol] | several | - | - | -
L-cysteate(1-) diffusion extracellular to periplasm | L-cysteate(1-) [extracellular space] ⇌ L-cysteate(1-) [periplasm] | several | - | - | -
L-cysteate transport via ABC system, periplasmatic | L-cysteate(1-) [periplasm] + ATP [cytosol] + H2O [cytosol] → L-cysteate(1-) [cytosol] + ADP [cytosol] + H+ [cytosol] + phosphate [cytosol] | several | - | - | -
L-leucine diffusion extracellular to periplasm | L-leucine [extracellular space] ⇌ L-leucine [periplasm] | several | - | - | -
L-leucine transport via ABC system, periplasmatic | ATP [cytosol] + H2O [cytosol] + L-leucine [periplasm] → ADP [cytosol] + H+ [cytosol] + L-leucine [cytosol] + phosphate [cytosol] | several | - | - | -
L-leucine reversible transport via proton symport, periplasmatic | H+ [periplasm] + L-leucine [periplasm] ⇌ H+ [cytosol] + L-leucine [cytosol] | several | - | - | -
beta-glucuronidase reaction product export Losartan-E3174/ losartan-M6, periplasmatic | Losartan-E3174/ losartan-M6 [cytosol] → Losartan-E3174/ losartan-M6 [periplasm] | several | - | - | -
Losartan-E3174/ losartan-M6 diffusion extracellular to periplasm | Losartan-E3174/ losartan-M6 [extracellular space] ⇌ Losartan-E3174/ losartan-M6 [periplasm] | several | - | - | -
Losartan-N1-glucuronide diffusion extracellular to periplasm | Losartan-N1-glucuronide [extracellular space] ⇌ Losartan-N1-glucuronide [periplasm] | several | - | - | -
Glucuronate transport in via proton symport Losartan-N1-glucuronide, periplasmatic | H+ [periplasm] + Losartan-N1-glucuronide [periplasm] → H+ [cytosol] + Losartan-N1-glucuronide [cytosol] | several | - | - | -
Losartan-M4 (glucuronide derivative) diffusion extracellular to periplasm | Losartan-M4 (glucuronide derivative) [extracellular space] ⇌ Losartan-M4 (glucuronide derivative) [periplasm] | several | - | - | -
Glucuronate transport in via proton symport Losartan-M4 (glucuronide derivative), periplasmatic | H+ [periplasm] + Losartan-M4 (glucuronide derivative) [periplasm] → H+ [cytosol] + Losartan-M4 (glucuronide derivative) [cytosol] | several | - | - | -
Losartan-N2-glucuronide / Losartan-M7 diffusion extracellular to periplasm | Losartan-N2-glucuronide / Losartan-M7 [extracellular space] ⇌ Losartan-N2-glucuronide / Losartan-M7 [periplasm] | several | - | - | -
Glucuronate transport in via proton symport Losartan-N2-glucuronide / Losartan-M7, periplasmatic | H+ [periplasm] + Losartan-N2-glucuronide / Losartan-M7 [periplasm] → H+ [cytosol] + Losartan-N2-glucuronide / Losartan-M7 [cytosol] | several | - | - | -
beta-glucuronidase reaction product export Losartan, periplasmatic | Losartan [cytosol] → Losartan [periplasm] | several | - | - | -
Losartan diffusion extracellular to periplasm | Losartan [extracellular space] ⇌ Losartan [periplasm] | several | - | - | -
Glycodeoxycholic Acid diffusion extracellular to periplasm | Glycodeoxycholic Acid [extracellular space] ⇌ Glycodeoxycholic Acid [periplasm] | several | - | - | -
Maltohexaose diffusion extracellular to periplasm | Maltohexaose [extracellular space] ⇌ Maltohexaose [periplasm] | several | - | - | -
maltohexaose transport via ABC system, periplasmatic | ATP [cytosol] + H2O [cytosol] + Maltohexaose [periplasm] → ADP [cytosol] + H+ [cytosol] + Maltohexaose [cytosol] + phosphate [cytosol] | several | - | - | -
maltotriose diffusion extracellular to periplasm | maltotriose [extracellular space] ⇌ maltotriose [periplasm] | several | - | - | -
Maltotriose transport via ABC system, periplasmatic | ATP [cytosol] + H2O [cytosol] + maltotriose [periplasm] → ADP [cytosol] + H+ [cytosol] + maltotriose [cytosol] + phosphate [cytosol] | several | 3.6.3 | - | -
Maltose diffusion extracellular to periplasm | Maltose [extracellular space] ⇌ Maltose [periplasm] | several | - | - | -
maltose transport via ABC system, periplasmatic | ATP [cytosol] + H2O [cytosol] + Maltose [periplasm] → ADP [cytosol] + H+ [cytosol] + Maltose [cytosol] + phosphate [cytosol] | several | 3.6.3.19 | - | -
maltose transport via PEP:Pyr PTS, periplasmatic | Maltose [periplasm] + Phosphoenolpyruvate [cytosol] → Maltose 6-phosphate [cytosol] + Pyruvate [cytosol] | several | - | - | -
(S)-malate(2-) diffusion extracellular to periplasm | L-malate [extracellular space] ⇌ L-malate [periplasm] | several | - | - | -
Malate transport via proton symport (2 H), periplasmatic | 2 H+ [periplasm] + L-malate [periplasm] → 2 H+ [cytosol] + L-malate [cytosol] | several | - | - | -
L-malate reversible transport via proton symport, periplasmatic | H+ [periplasm] + L-malate [periplasm] ⇌ H+ [cytosol] + L-malate [cytosol] | several | - | - | -
D-Mannose 6-phosphate diffusion extracellular to periplasm | D-Mannose 6-phosphate [extracellular space] ⇌ D-Mannose 6-phosphate [periplasm] | several | - | - | -
Mannose-6-phosphate transport via phosphate antiport, periplasmatic | D-Mannose 6-phosphate [periplasm] + 2 phosphate [cytosol] → D-Mannose 6-phosphate [cytosol] + 2 phosphate [periplasm] | several | - | - | -
mannotriose (beta-1,4) diffusion extracellular to periplasm | mannotriose (beta-1,4) [extracellular space] ⇌ mannotriose (beta-1,4) [periplasm] | several | - | - | -
mannotriose transport via ABC transporter, periplasmatic | ATP [cytosol] + H2O [cytosol] + mannotriose (beta-1,4) [periplasm] → ADP [cytosol] + H+ [cytosol] + mannotriose (beta-1,4) [cytosol] + phosphate [cytosol] | several | - | - | -
D-Mannose diffusion extracellular to periplasm | D-Mannose [extracellular space] ⇌ D-Mannose [periplasm] | several | - | - | -
mannose transport via ABC transporter, periplasmatic | ATP [cytosol] + H2O [cytosol] + D-Mannose [periplasm] → ADP [cytosol] + H+ [cytosol] + D-Mannose [cytosol] + phosphate [cytosol] | several | - | - | -
D-mannose transport via PEP:Pyr PTS, periplasmatic | D-Mannose [periplasm] + Phosphoenolpyruvate [cytosol] → D-Mannose 6-phosphate [cytosol] + Pyruvate [cytosol] | several | - | - | -
Midazolam-Glucuronide diffusion extracellular to periplasm | Midazolam-Glucuronide [extracellular space] ⇌ Midazolam-Glucuronide [periplasm] | several | - | - | -
Glucuronate transport in via proton symport Midazolam-glucuronide, periplasmatic | H+ [periplasm] + Midazolam-Glucuronide [periplasm] → H+ [cytosol] + Midazolam-Glucuronide [cytosol] | several | - | - | -
Midazolam Glucuronide diffusion extracellular to periplasm | Midazolam Glucuronide [extracellular space] ⇌ Midazolam Glucuronide [periplasm] | several | - | - | -
Glucuronate transport in via proton symport Midazolam Glucuronide, periplasmatic | H+ [periplasm] + Midazolam Glucuronide [periplasm] → H+ [cytosol] + Midazolam Glucuronide [cytosol] | several | - | - | -
beta-glucuronidase reaction product export Midazolam, periplasmatic | Midazolam [cytosol] → Midazolam [periplasm] | several | - | - | -
Midazolam diffusion extracellular to periplasm | Midazolam [extracellular space] ⇌ Midazolam [periplasm] | several | - | - | -
Melibiose diffusion extracellular to periplasm | Melibiose [extracellular space] ⇌ Melibiose [periplasm] | several | - | - | -
Melibiose transport in via symport, reversible, periplasmatic | H+ [periplasm] + Melibiose [periplasm] ⇌ H+ [cytosol] + Melibiose [cytosol] | several | - | - | -
methanol diffusion extracellular to periplasm | methanol [extracellular space] ⇌ methanol [periplasm] | several | - | - | -
L-methionyl-L-alanine diffusion extracellular to periplasm | L-methionyl-L-alanine [extracellular space] ⇌ L-methionyl-L-alanine [periplasm] | several | - | - | -
L-methionyl-L-alanine transport via ABC system, periplasmatic | ATP [cytosol] + H2O [cytosol] + L-methionyl-L-alanine [periplasm] → ADP [cytosol] + H+ [cytosol] + L-methionyl-L-alanine [cytosol] + phosphate [cytosol] | several | - | - | -
L-methionine-R-sulfoxide diffusion extracellular to periplasm | L-methionine-R-sulfoxide [extracellular space] ⇌ L-methionine-R-sulfoxide [periplasm] | several | - | - | -
L-methionine R-oxide transport via ABC system, periplasmatic | ATP [cytosol] + H2O [cytosol] + L-methionine-R-sulfoxide [periplasm] → ADP [cytosol] + H+ [cytosol] + L-methionine-R-sulfoxide [cytosol] + phosphate [cytosol] | several | - | - | -
L-Methionine Sulfoxide diffusion extracellular to periplasm | L-Methionine Sulfoxide [extracellular space] ⇌ L-Methionine Sulfoxide [periplasm] | several | - | - | -
L-methionine S-oxide transport via ABC system, periplasmatic | ATP [cytosol] + H2O [cytosol] + L-Methionine Sulfoxide [periplasm] → ADP [cytosol] + H+ [cytosol] + L-Methionine Sulfoxide [cytosol] + phosphate [cytosol] | several | - | - | -
D-Methionine diffusion extracellular to periplasm | D-Methionine [extracellular space] ⇌ D-Methionine [periplasm] | several | - | - | -
D-methionine transport via ABC system, periplasmatic | ATP [cytosol] + H2O [cytosol] + D-Methionine [periplasm] → ADP [cytosol] + H+ [cytosol] + D-Methionine [cytosol] + phosphate [cytosol] | several | - | - | -
L-methionine diffusion extracellular to periplasm | L-methionine [extracellular space] ⇌ L-methionine [periplasm] | several | - | - | -
L-methionine transport via ABC system, periplasmatic | ATP [cytosol] + H2O [cytosol] + L-methionine [periplasm] → ADP [cytosol] + H+ [cytosol] + L-methionine [cytosol] + phosphate [cytosol] | several | - | - | -
magnesium diffusion extracellular to periplasm | magnesium [extracellular space] ⇌ magnesium [periplasm] | several | - | - | -
magnesium transport via ABC system, periplasmatic | ATP [cytosol] + H2O [cytosol] + magnesium [periplasm] → ADP [cytosol] + H+ [cytosol] + magnesium [cytosol] + phosphate [cytosol] | several | - | - | -
magnesium transport in/out via permease (no H+), periplasmatic | magnesium [cytosol] ⇌ magnesium [periplasm] | several | - | - | -
Misonidazole Glucuronide diffusion extracellular to periplasm | Misonidazole Glucuronide [extracellular space] ⇌ Misonidazole Glucuronide [periplasm] | several | - | - | -
Glucuronate transport in via proton symport Misonidazole Glucuronide, periplasmatic | H+ [periplasm] + Misonidazole Glucuronide [periplasm] → H+ [cytosol] + Misonidazole Glucuronide [cytosol] | several | - | - | -
beta-glucuronidase reaction product export Misonidazole, periplasmatic | Misonidazole [cytosol] → Misonidazole [periplasm] | several | - | - | -
Misonidazole diffusion extracellular to periplasm | Misonidazole [extracellular space] ⇌ Misonidazole [periplasm] | several | - | - | -